Cofactor and Prosthetic Group Biosynthesis in Escherichia coli str. K-12 substr. MG1655
Subsystem of model_WT_Acetone_iML1515 (anicetdji/metabolic-modelling), a genome-scale metabolic model of Escherichia coli str. K-12 substr. MG1655. It holds 221 reactions and 186 genes.
The model file names no subsystems; reactions are grouped by the subsystem or pathway that their identifiers have in BiGG, VMH, KEGG or MetaCyc, so a group may be only a fragment of its pathway.

reaction | equation | compartment | EC | gene rule | PMID
P-aminobenzoyl-glutamate hydrolase | 4-aminobenzoyl-glutamate + H2O <=> 4-Aminobenzoate + L-Glutamate | cytosol | - | abgB [b1337] and abgA [b1338] | -
Dihydropteroate synthase | 4-Aminobenzoate + 6-hydroxymethyl-dihydropterin pyrophosphate => Dihydropteroate + Diphosphate | cytosol | 2.5.1.15 | folP [b3177] | -
Dihydrofolate synthase | ATP + Dihydropteroate + L-Glutamate => ADP + 7,8-Dihydrofolate + H+ + Phosphate | cytosol | 6.3.2.12, 6.3.2.17 | folC [b2315] | -
Dihydrofolate reductase | 7,8-Dihydrofolate + H+ + NADPH <=> NADP+ + 5,6,7,8-Tetrahydrofolate | cytosol | 1.5.1.3 | folM [b1606] or folA [b0048] | -
Gamma-glutamylcysteine synthetase | ATP + L-Cysteine + L-Glutamate => ADP + Gamma-L-Glutamyl-L-cysteine + H+ + Phosphate | cytosol | 6.3.2.2 | gshA [b2688] | -
Glutathione synthetase | ATP + Gamma-L-Glutamyl-L-cysteine + Glycine => ADP + Reduced glutathione + H+ + Phosphate | cytosol | 6.3.2.3 | gshB [b2947] | -
Formaldehyde glutathione ligase (spontaneous) | Formaldehyde + Reduced glutathione <=> Hydroxymethylglutathione | cytosol | 4.4.1.22 | none (spontaneous) | -
Formaldehyde dehydrogenase | Hydroxymethylglutathione + NAD+ <=> S-Formylglutathione + H+ + NADH | cytosol | 1.1.1, 1.1.1.284 | frmA [b0356] | -
S-Formylglutathione hydralase | S-Formylglutathione + H2O => Formate + Reduced glutathione + H+ | cytosol | 3.1.2.12 | yeiG [b2154] or frmB [b0355] | -
Glutathione oxidoreductase | Oxidized glutathione + H+ + NADPH <=> 2 Reduced glutathione + NADP+ | cytosol | 1.8.1.7 | gor [b3500] | -
Glutamyl-tRNA synthetase | ATP + L-Glutamate + TRNA (Glu) => AMP + L-Glutamyl-tRNA(Glu) + Diphosphate | cytosol | 6.1.1, 6.1.1.17, 6.1.1.24 | gltX [b2400] | -
Glutamyl-tRNA reductase | L-Glutamyl-tRNA(Glu) + H+ + NADPH => L-Glutamate 1-semialdehyde + NADP+ + TRNA (Glu) | cytosol | 1.2.1.70 | hemA [b1210] | -
Glutamate-1-semialdehyde aminotransferase | L-Glutamate 1-semialdehyde <=> 5-Amino-4-oxopentanoate | cytosol | 5.4.3.8 | hemL [b0154] | -
Porphobilinogen synthase | 2 5-Amino-4-oxopentanoate => 2 H2O + H+ + Porphobilinogen | cytosol | 4.2.1.24 | hemB [b0369] | -
Hydroxymethylbilane synthase | H2O + 4 Porphobilinogen => Hydroxymethylbilane + 4 Ammonium | cytosol | 2.5.1.61, 4.3.1.8 | hemC [b3805] | -
Uroporphyrinogen-III synthase | Hydroxymethylbilane => H2O + Uroporphyrinogen III | cytosol | 4.2.1.75 | hemD [b3804] | -
Uroporphyrinogen methyltransferase | 2 S-Adenosyl-L-methionine + Uroporphyrinogen III => 2 S-Adenosyl-L-homocysteine + Dihydrosirohydrochlorin + H+ | cytosol | 2.1.1.107 | cysG [b3368] | -
Sirohydrochlorin dehydrogenase (NAD) | Dihydrosirohydrochlorin + NAD+ => H+ + NADH + Sirohydrochlorin | cytosol | 1.3.1.76 | cysG [b3368] | -
Sirohydrochlorin ferrochelatase | Fe2+ + Sirohydrochlorin => 3 H+ + Siroheme | cytosol | 4.99.1.4 | cysG [b3368] | -
Uroporphyrinogen decarboxylase (uroporphyrinogen III) | 4 H+ + Uroporphyrinogen III => 4 CO2 + Coproporphyrinogen III | cytosol | 4.1.1.37 | hemE [b3997] | -
Coproporphyrinogen oxidase (O2 required) | Coproporphyrinogen III + 2 H+ + O2 => 2 CO2 + 2 H2O + Protoporphyrinogen IX | cytosol | 1.3.3.3 | hemF [b2436] | -
Protoporphyrinogen oxidase (aerobic) | 1.5 O2 + Protoporphyrinogen IX => 3 H2O + Protoporphyrin | cytosol | 1.3.3.4 | hemG [b3850] | -
Ferrochelatase | Fe2+ + Protoporphyrin => 2 H+ + Protoheme | cytosol | 4.99.1.1 | hemH [b0475] or yfeX [b2431] or efeB [b1019] | -
Heme O synthase | Farnesyl diphosphate + H2O + Protoheme => Heme O + Diphosphate | cytosol | 2.5.1.- | cyoE [b0428] | -
Protoporphyrinogen oxidase (anaerobic) | 3 Fumarate + Protoporphyrinogen IX => Protoporphyrin + 3 Succinate | cytosol | 1.3.3.4 | hemG [b3850] | -
Oxygen Independent coproporphyrinogen-III oxidase | 2 S-Adenosyl-L-methionine + Coproporphyrinogen III => 2 CO2 + 2 5'-Deoxyadenosine + 2 L-Methionine + Protoporphyrinogen IX | cytosol | 1.3.98.3, 1.3.99.22 | hemN [b3867] | -
5'-deoxyadenosine nuclosidase | 5'-Deoxyadenosine + H2O => 5'-deoxyribose + Adenine | cytosol | - | mtn [b0159] | -
O-Phospho-4-hydroxy-L-threonine:2-oxoglutarate aminotransferase | L-Glutamate + 2-Oxo-3-hydroxy-4-phosphobutanoate <=> 2-Oxoglutarate + O-Phospho-4-hydroxy-L-threonine | cytosol | 2.6.1.52 | serC [b0907] | -
2-succinyl-5-enolpyruvyl-6-hydroxy-3-cyclohexene-1-carboxylate synthase | 2-Oxoglutarate + H+ + Isochorismate => 2-succinyl-5-enolpyruvyl-6-hydroxy-3-cyclohexene-1-carboxylate + CO2 | cytosol | 2.2.1.9 | menD [b2264] | -
2-succinyl-6-hydroxy-2,4-cyclohexadiene 1-carboxylate synthase | 2-succinyl-5-enolpyruvyl-6-hydroxy-3-cyclohexene-1-carboxylate => 2-Succinyl-6-hydroxy-2,4-cyclohexadiene-1-carboxylate + Pyruvate | cytosol | 4.2.99.20 | menH [b2263] | -
O-succinylbenzoate-CoA synthase | 2-Succinyl-6-hydroxy-2,4-cyclohexadiene-1-carboxylate => H2O + O-Succinylbenzoate | cytosol | 4.2.1.113 | menC [b2261] | -
O-succinylbenzoate-CoA ligase | ATP + CoA + O-Succinylbenzoate => AMP + Diphosphate + O-Succinylbenzoyl-CoA | cytosol | 6.2.1.26 | menE [b2260] | -
1,4-dihydroxy-2-napthoyl-CoA synthase | H+ + O-Succinylbenzoyl-CoA => 1,4-dihydroxy-2-napthoyl-CoA + H2O | cytosol | - | menB [b2262] | -
1,4-dihydroxy-2-napthoyl-CoA thioesterase | 1,4-dihydroxy-2-napthoyl-CoA + H2O => CoA + 1,4-Dihydroxy-2-naphthoate + H+ | cytosol | - | menI [b1686] | -
1,4-dihydroxy-2-naphthoate octaprenyltransferase | 1,4-Dihydroxy-2-naphthoate + H+ + All-trans-Octaprenyl diphosphate => 2-Demethylmenaquinol 8 + CO2 + Diphosphate | cytosol | 2.5.1.74 | menA [b3930] | -
S-adenosylmethione:2-demthylmenaquinole methyltransferase (menaquinone 8) | 2-Demethylmenaquinol 8 + S-Adenosyl-L-methionine => S-Adenosyl-L-homocysteine + H+ + Menaquinol 8 | cytosol | 2.1.1.163 | ubiE [b3833] | -
1-deoxy-D-xylulose 5-phosphate synthase | Glyceraldehyde 3-phosphate + H+ + Pyruvate => CO2 + 1-deoxy-D-xylulose 5-phosphate | cytosol | 2.2.1.7 | dxs [b0420] | -
1-deoxy-D-xylulose reductoisomerase | 1-deoxy-D-xylulose 5-phosphate + H+ + NADPH => 2-C-methyl-D-erythritol 4-phosphate + NADP+ | cytosol | 1.1.1.267 | dxr [b0173] | -
2-C-methyl-D-erythritol 4-phosphate cytidylyltransferase | 2-C-methyl-D-erythritol 4-phosphate + CTP + H+ => 4-(cytidine 5'-diphospho)-2-C-methyl-D-erythritol + Diphosphate | cytosol | 2.7.7.60 | ispD [b2747] | -
4-(cytidine 5'-diphospho)-2-C-methyl-D-erythritol kinase | 4-(cytidine 5'-diphospho)-2-C-methyl-D-erythritol + ATP => 2-phospho-4-(cytidine 5'-diphospho)-2-C-methyl-D-erythritol + ADP + H+ | cytosol | 2.7.1.148 | ispE [b1208] | -
2-C-methyl-D-erythritol 2,4-cyclodiphosphate synthase | 2-phospho-4-(cytidine 5'-diphospho)-2-C-methyl-D-erythritol => 2-C-methyl-D-erythritol 2,4-cyclodiphosphate + CMP | cytosol | 4.6.1.12 | ispF [b2746] | -
2C-methyl-D-erythritol 2,4 cyclodiphosphate dehydratase | 2-C-methyl-D-erythritol 2,4-cyclodiphosphate + 2 Flavodoxin reduced + H+ => 2 Flavodoxin semi oxidized + 1-hydroxy-2-methyl-2-(E)-butenyl 4-diphosphate + H2O | cytosol | - | (ispG [b2515] and fldB [b2895]) or (ispG [b2515] and fldA [b0684]) | -
1-hydroxy-2-methyl-2-(E)-butenyl 4-diphosphate reductase (dmpp) | 1-hydroxy-2-methyl-2-(E)-butenyl 4-diphosphate + H+ + NADH => Dimethylallyl diphosphate + H2O + NAD+ | cytosol | 1.17.1.2 | ispH [b0029] | -
Dimethylallyltranstransferase | Dimethylallyl diphosphate + Isopentenyl diphosphate => Geranyl diphosphate + Diphosphate | cytosol | 2.5.1.1 | ispA [b0421] | -
Geranyltranstransferase | Geranyl diphosphate + Isopentenyl diphosphate => Farnesyl diphosphate + Diphosphate | cytosol | 2.5.1.10 | ispA [b0421] | -
Octaprenyl pyrophosphate synthase | Farnesyl diphosphate + 5 Isopentenyl diphosphate => All-trans-Octaprenyl diphosphate + 5 Diphosphate | cytosol | 2.5.1.90 | ispB [b3187] | -
Hydroxybenzoate octaprenyltransferase | 4-Hydroxybenzoate + All-trans-Octaprenyl diphosphate => 3-Octaprenyl-4-hydroxybenzoate + Diphosphate | cytosol | 2.5.1.39 | ubiA [b4040] | -
Octaprenyl-hydroxybenzoate decarboxylase | 3-Octaprenyl-4-hydroxybenzoate + H+ => 2-Octaprenylphenol + CO2 | cytosol | 4.1.1.98 | ubiD [b3843] | -
2-Octaprenylphenol hydroxylase (anaerobic) | 2-Octaprenylphenol + 2 ATP + 3 H2O + NAD+ => 2-Octaprenyl-6-hydroxyphenol + 2 ADP + 3 H+ + NADH + 2 Phosphate | cytosol | - | - | -
2-octaprenyl-6-hydroxyphenol methylase | 2-Octaprenyl-6-hydroxyphenol + S-Adenosyl-L-methionine => 2-Octaprenyl-6-methoxyphenol + S-Adenosyl-L-homocysteine + H+ | cytosol | 2.1.1.222 | ubiG [b2232] | -
2-octaprenyl-6-methoxyphenol hydroxylase (NADPH) | 2-Octaprenyl-6-methoxyphenol + H+ + NADPH + O2 => 2-Octaprenyl-6-methoxy-1,4-benzoquinol + H2O + NADP+ | cytosol | - | ubiH [b2907] | -
2-Octaprenyl-6-methoxy-benzoquinol methylase | 2-Octaprenyl-6-methoxy-1,4-benzoquinol + S-Adenosyl-L-methionine => 2-Octaprenyl-3-methyl-6-methoxy- 1,4-benzoquinol + S-Adenosyl-L-homocysteine + H+ | cytosol | 2.1.1.201 | ubiE [b3833] | -
2-Octaprenyl-3-methyl-6-methoxy-1,4-benzoquinol hydroxylase (anaerobic) | 2-Octaprenyl-3-methyl-6-methoxy- 1,4-benzoquinol + 2 ATP + 3 H2O + NAD+ => 2-Octaprenyl-3-methyl-5-hydroxy-6-methoxy-1,4-benzoquinol + 2 ADP + 3 H+ + NADH + 2 Phosphate | cytosol | - | - | -
3-Dimethylubiquinonol 3-methyltransferase | 2-Octaprenyl-3-methyl-5-hydroxy-6-methoxy-1,4-benzoquinol + S-Adenosyl-L-methionine => S-Adenosyl-L-homocysteine + H+ + Ubiquinol-8 | cytosol | 2.1.1.64 | ubiG [b2232] | -
2-Octaprenyl-3-methyl-6-methoxy-1,4-benzoquinol hydroxylase (NADPHl) | 2-Octaprenyl-3-methyl-6-methoxy- 1,4-benzoquinol + H+ + NADPH + O2 => 2-Octaprenyl-3-methyl-5-hydroxy-6-methoxy-1,4-benzoquinol + H2O + NADP+ | cytosol | - | ubiF [b0662] | -
2-Octaprenylphenol hydroxylase (NADPH) | 2-Octaprenylphenol + H+ + NADPH + O2 => 2-Octaprenyl-6-hydroxyphenol + H2O + NADP+ | cytosol | - | ubiI [b2906] | -
Undecaprenyl diphosphate synthase | Farnesyl diphosphate + 8 Isopentenyl diphosphate => 8 Diphosphate + Undecaprenyl diphosphate | cytosol | 2.5.1, 2.5.1.31, 2.5.1. | ispU [b0174] | -
Isopentenyl-diphosphate D-isomerase | Isopentenyl diphosphate <=> Dimethylallyl diphosphate | cytosol | 5.3.3.2 | idi [b2889] | -
1-hydroxy-2-methyl-2-(E)-butenyl 4-diphosphate reductase (ipdp) | 1-hydroxy-2-methyl-2-(E)-butenyl 4-diphosphate + H+ + NADH => H2O + Isopentenyl diphosphate + NAD+ | cytosol | 1.17.1.2 | ispH [b0029] | -
Pyridoxine 5'-phosphate synthase | 1-deoxy-D-xylulose 5-phosphate + NAD+ + O-Phospho-4-hydroxy-L-threonine => CO2 + 2 H2O + H+ + NADH + Pyridoxine 5'-phosphate + Phosphate | cytosol | - | pdxJ [b2564] and pdxA [b0052] | -
Pyridoxine 5'-phosphate oxidase (anaerboic | NAD+ + Pyridoxine 5'-phosphate => H+ + NADH + Pyridoxal 5'-phosphate | cytosol | - | - | -
D-alanine transaminase | D-Alanine + Pyridoxal 5'-phosphate => Pyridoxamine 5'-phosphate + Pyruvate | cytosol | - | glyA [b2551] or ltaE [b0870] | -
Hypothetical enyme | H2O + Pyridoxamine 5'-phosphate => Phosphate + Pyridoxamine | cytosol | 3.1.3.74 | - | -
Pyridoxamine kinase | ATP + Pyridoxamine => ADP + H+ + Pyridoxamine 5'-phosphate | cytosol | 2.7.1.35 | pdxK [b2418] | -
Pyridoxamine 5'-phosphate oxidase | H2O + O2 + Pyridoxamine 5'-phosphate => Hydrogen peroxide + Ammonium + Pyridoxal 5'-phosphate | cytosol | 1.4.3.5 | pdxH [b1638] | -
Alanine transaminase | L-Alanine + Pyridoxal 5'-phosphate => Pyridoxamine 5'-phosphate + Pyruvate | cytosol | - | ltaE [b0870] or glyA [b2551] | -
Pyridoxal 5-phosphate phosphatase | H2O + Pyridoxal 5'-phosphate => Phosphate + Pyridoxal | cytosol | 3.1.3.74 | cof [b0446] or yigL [b3826] or ybhA [b0766] or umpH [b0675] | -
Pyridoxal kinase | ATP + Pyridoxal => ADP + H+ + Pyridoxal 5'-phosphate | cytosol | 2.7.1.35 | pdxK [b2418] or pdxY [b1636] | -
Pyridoxine 5'-phosphate oxidase | O2 + Pyridoxine 5'-phosphate => Hydrogen peroxide + Pyridoxal 5'-phosphate | cytosol | 1.4.3.5 | pdxH [b1638] | -
Pyridoxine 5-phosphate phosphatase | H2O + Pyridoxine 5'-phosphate => Phosphate + Pyridoxine | cytosol | 3.1.3.74 | ybhA [b0766] | -
Pyridoxine kinase | ATP + Pyridoxine => ADP + H+ + Pyridoxine 5'-phosphate | cytosol | 2.7.1.35 | pdxK [b2418] | -
Thiazole phosphate synthesis | ATP + Dehydroglycine + 1-deoxy-D-xylulose 5-phosphate + H+ + IscS with bound sulfur + NADPH => 4-Methyl-5-(2-phosphoethyl)-thiazole + AMP + CO2 + 2 H2O + IscS sulfur acceptor protein + NADP+ + Diphosphate | cytosol | - | thiI [b0423] and thiH [b3990] and iscS [b2530] and thiF [b3992] and thiS [b4407] | -
Thiamine-phosphate diphosphorylase | 2-Methyl-4-amino-5-hydroxymethylpyrimidine diphosphate + 4-Methyl-5-(2-phosphoethyl)-thiazole + H+ => Diphosphate + Thiamin monophosphate | cytosol | 2.5.1.3 | thiE [b3993] | -
Thiamine-phosphate kinase | ATP + Thiamin monophosphate => ADP + Thiamine diphosphate | cytosol | 2.7.4.16 | thiL [b0417] | -
Thiamin pyrophosphatase | H2O + Thiamine diphosphate => H+ + Phosphate + Thiamin monophosphate | cytosol | 3.6.1, 3.6.1.-, 3.6.1.15 | nudJ [b1134] | -
ThDP adenylyl transferase | ADP + H+ + Thiamine diphosphate => Adenosine thiamine triphosphate + Phosphate | cytosol | 2.7.7 | - | -
ISC Cysteine desulfuration | L-Cysteine + IscS sulfur acceptor protein => L-Alanine + IscS with bound sulfur | cytosol | - | iscS [b2530] | -
8-amino-7-oxononanoate synthase | L-Alanine + Pimeloyl-[acyl-carrier protein] => 8-Amino-7-oxononanoate + Acyl carrier protein + CO2 | cytosol | 2.3.1.47 | bioF [b0776] | -
Adenosylmethionine-8-amino-7-oxononanoate transaminase | 8-Amino-7-oxononanoate + S-Adenosyl-L-methionine <=> S-Adenosyl-4-methylthio-2-oxobutanoate + 7,8-Diaminononanoate | cytosol | 2.6.1.62 | bioA [b0774] | -
Dethiobiotin synthase | ATP + CO2 + 7,8-Diaminononanoate => ADP + Dethiobiotin + 3 H+ + Phosphate | cytosol | 6.3.3.3 | bioD [b0778] | -
Biotin synthase | [2Fe-2S] iron-sulfur cluster + S-Adenosyl-L-methionine + Dethiobiotin => [2Fe-1S] desulfurated iron-sulfur cluster + Biotin + 5'-Deoxyadenosine + H+ + L-Methionine | cytosol | - | bioB [b0775] | -
ISC [2Fe-2S] regeneration | [2Fe-1S] desulfurated iron-sulfur cluster + IscS with bound sulfur + IscU scaffold protein => 4 H+ + IscS sulfur acceptor protein + IscU with bound [2Fe-2S] cluster | cytosol | - | iscU [b2529] and iscS [b2530] | -
ISC [2Fe-2S] Synthesis II | FADH2 + 2 Fe2+ + 2 IscS with bound sulfur + IscU with bound [2Fe-2S] cluster => FAD + 6 H+ + 2 IscS sulfur acceptor protein + IscU with two bound [2Fe-2S] clusters | cytosol | - | iscS [b2530] and iscU [b2529] | -
ISC [4Fe-4S] Reduction | FADH2 + 2 H+ + IscU with two bound [2Fe-2S] clusters => FAD + IscU with bound [4Fe-4S] cluster | cytosol | - | iscU [b2529] | -
ISC [4Fe-4S] Transfer | 4 H+ + IscU with bound [4Fe-4S] cluster => [4Fe-4S] iron-sulfur cluster + IscU scaffold protein | cytosol | - | iscU [b2529] and iscA [b2528] | -
Iron-sulfur cluster damage (peroxide, spontaneous) | 2 [4Fe-4S] iron-sulfur cluster + Hydrogen peroxide + 2 H+ => 2 [3Fe-4S] damaged iron-sulfur cluster + 2 Fe3+ + 2 H2O | cytosol | - | none (spontaneous) | -
Iron-sulfur cluster repair | [3Fe-4S] damaged iron-sulfur cluster + Fe2+ => [4Fe-4S] iron-sulfur cluster | cytosol | - | ytfE [b4209] | -
Iron-sulfur cluster damage (nitrous oxide, spontaneous) | 2 [4Fe-4S] iron-sulfur cluster + 2 H+ + 2 Nitric oxide => 2 [3Fe-4S] damaged iron-sulfur cluster + 2 Fe3+ + H2O + Nitrous oxide | cytosol | - | none (spontaneous) | -
Fe(III) reduction | FADH2 + 2 Fe3+ => FAD + 2 Fe2+ + 2 H+ | cytosol | - | fre [b3844] | -
ISC [2Fe-2S] Synthesis | FADH2 + 2 Fe2+ + 2 IscS with bound sulfur + IscU scaffold protein => FAD + 6 H+ + 2 IscS sulfur acceptor protein + IscU with bound [2Fe-2S] cluster | cytosol | - | iscS [b2530] and iscU [b2529] | -
ISC [2Fe-2S] Transfer | 4 H+ + IscU with bound [2Fe-2S] cluster => [2Fe-2S] iron-sulfur cluster + IscU scaffold protein | cytosol | - | iscU [b2529] and iscA [b2528] | -
SUF [2Fe-2S] Synthesis | ATP + FADH2 + 2 Fe2+ + H2O + SufBCD scaffold complex + 2 SufSE with bound sulfur => ADP + FAD + 7 H+ + Phosphate + SufBCD with bound [2Fe-2S] cluster + 2 SufSE sulfur acceptor complex | cytosol | - | sufS [b1680] and sufB [b1683] and sufD [b1681] and sufC [b1682] and sufE [b1679] | -
SUF [2Fe-2S] Synthesis II | ATP + FADH2 + 2 Fe2+ + H2O + SufBCD with bound [2Fe-2S] cluster + 2 SufSE with bound sulfur => ADP + FAD + 7 H+ + Phosphate + SufBCD with two bound [2Fe-2S] clusters + 2 SufSE sulfur acceptor complex | cytosol | - | sufS [b1680] and sufB [b1683] and sufD [b1681] and sufC [b1682] and sufE [b1679] | -
SUF [4Fe-4S] Reduction | FADH2 + 2 H+ + SufBCD with two bound [2Fe-2S] clusters => FAD + SufBCD with bound [4Fe-4S] cluster | cytosol | - | sufC [b1682] and sufD [b1681] and sufB [b1683] | -
SUF [4Fe-4S] Transfer | 4 H+ + SufBCD with bound [4Fe-4S] cluster => [4Fe-4S] iron-sulfur cluster + SufBCD scaffold complex | cytosol | - | sufC [b1682] and sufD [b1681] and sufA [b1684] and sufB [b1683] | -
Lipoate synthase | [4Fe-4S] iron-sulfur cluster + 2 S-Adenosyl-L-methionine + H+ + NAD+ + Octanoate (protein bound) => [2Fe-2S] iron-sulfur cluster + 2 5'-Deoxyadenosine + 2 Fe2+ + Lipoate (protein bound) + 2 L-Methionine + NADH | cytosol | - | lipA [b0628] | -
SUF [2Fe-2S] regeneration | [2Fe-1S] desulfurated iron-sulfur cluster + ATP + H2O + SufBCD scaffold complex + SufSE with bound sulfur => ADP + 5 H+ + Phosphate + SufBCD with bound [2Fe-2S] cluster + SufSE sulfur acceptor complex | cytosol | - | sufS [b1680] and sufE [b1679] and sufC [b1682] and sufD [b1681] and sufB [b1683] | -
SUF [2Fe-2S] Transfer | 4 H+ + SufBCD with bound [2Fe-2S] cluster => [2Fe-2S] iron-sulfur cluster + SufBCD scaffold complex | cytosol | - | sufC [b1682] and sufD [b1681] and sufA [b1684] and sufB [b1683] | -
SUF Cysteine desulfuration | L-Cysteine + SufSE sulfur acceptor complex => L-Alanine + SufSE with bound sulfur | cytosol | - | sufS [b1680] and sufE [b1679] | -
MoaD sulfuration (nadh, assumed) | IscS with bound sulfur + MoaD Protein with bound AMP + NADH => AMP + IscS sulfur acceptor protein + MoaD Protein with thiocarboxylate + NAD+ | cytosol | - | moaD [b0784] and iscS [b2530] | -
Molybdopterin synthase | Cyclic pyranopterin monophosphate + Copper + 2 MoaD Protein with thiocarboxylate => 5 H+ + 2 MoaD Protein with carboxylate + Molybdopterin | cytosol | - | moaE [b0785] and moaD [b0784] | -
Molybdopterin synthase sulfurylase | ATP + H+ + MoaD Protein with carboxylate => MoaD Protein with bound AMP + Diphosphate | cytosol | - | moeB [b0826] | -
Molybdopterin adenylyltransferase | ATP + H+ + Molybdopterin => Adenylated molybdopterin + Diphosphate | cytosol | 2.7.7.75 | mog [b0009] | -
Bis-molybdenum cofactor synthase | Molybdenum cofactor + Adenylated molybdopterin => AMP + Bis-molybdenum cofactor + Copper | cytosol | - | moeA [b0827] | -
Bis-molybdopterin guanine dinucleotide synthase (single GDP) | Bis-molybdenum cofactor + GTP + H+ => Bis-molybdopterin mono-guanine dinucleotide + Diphosphate | cytosol | - | mobA [b3857] or (mobA [b3857] and mobB [b3856]) | -
Bis-molybdopterin guanine dinucleotide synthase | Bis-molybdopterin mono-guanine dinucleotide + GTP + H+ => Bis-molybdopterin guanine dinucleotide + Diphosphate | cytosol | - | (mobA [b3857] and mobB [b3856]) or mobA [b3857] | -
Tungsten bispterin cofactor synthase | Adenylated molybdopterin + Tungsten binding cofactor => AMP + Tungsten bispterin cofactor + Copper | cytosol | - | moeA [b0827] | -
Tungsten bispterin guanine dinucleotide synthase (single GDP) | Tungsten bispterin cofactor + GTP + H+ => Tungsten bispterin cofactor mono-guanine dinucleotide + Diphosphate | cytosol | - | (mobA [b3857] and mobB [b3856]) or mobA [b3857] | -
Tungsten bispterin guanine dinucleotide synthase | Tungsten bispterin cofactor mono-guanine dinucleotide + GTP + H+ => Tungsten bispterin cofactor guanine dinucleotide + Diphosphate | cytosol | - | (mobA [b3857] and mobB [b3856]) or mobA [b3857] | -
Molybdenum cofactor synthase | 2 H+ + Molybdate + Adenylated molybdopterin => AMP + Copper + H2O + Molybdenum cofactor | cytosol | - | moeA [b0827] | -
Molybdopterin cytidine dinucleotide synthase | CTP + H+ + Molybdenum cofactor => Molybdopterin cytosine dinucleotide + Diphosphate | cytosol | - | mocA [b2877] | -
Molybdopterin guanine dinucleotide synthase | GTP + H+ + Molybdenum cofactor => Molybdopterin guanine dinucleotide + Diphosphate | cytosol | - | (mobA [b3857] and mobB [b3856]) or mobA [b3857] | -
Tungsten pterin cofactor synthase | 2 H+ + Adenylated molybdopterin + Tungstate => AMP + Copper + H2O + Tungsten binding cofactor | cytosol | - | moeA [b0827] | -
4-Hydroxy-L-threonine kinase | 4-Hydroxy-L-threonine + ATP => ADP + H+ + O-Phospho-4-hydroxy-L-threonine | cytosol | 2.7.1 | thrB [b0003] | -
Acid phosphatase (FMN) | FMN + H2O => Phosphate + Riboflavin | periplasm | - | phoA [b0383] | -
Acyl-carrier protein synthase | Apoprotein + CoA => Acyl carrier protein + H+ + Adenosine 3',5'-bisphosphate | cytosol | 2.7.8.7 | acpS [b2563] or acpT [b3475] | -
4-amino-4-deoxychorismate synthase | Chorismate + L-Glutamine => 4-amino-4-deoxychorismate + L-Glutamate | cytosol | 2.6.1.85 | pabB [b1812] and pabA [b3360] | -
4-aminobenzoate synthase | 4-amino-4-deoxychorismate => 4-Aminobenzoate + H+ + Pyruvate | cytosol | 4.1.3.38 | pabC [b1096] or ubiC [b4039] | -
4-amino-2-methyl-5-phosphomethylpyrimidine synthetase | 5-amino-1-(5-phospho-D-ribosyl)imidazole + H2O + NAD+ => 4-Amino-2-methyl-5-phosphomethylpyrimidine + 2 Formate + 3 H+ + NADH | cytosol | - | thiC [b3994] | -
Phosphomethylpyrimidine kinase | 4-Amino-2-methyl-5-phosphomethylpyrimidine + ATP => 2-Methyl-4-amino-5-hydroxymethylpyrimidine diphosphate + ADP | cytosol | 2.7.4.7 | thiD [b2103] | -
2-Methyl-4-amino-5-hydroxymethylpyrimidine diphosphatase | 2-Methyl-4-amino-5-hydroxymethylpyrimidine diphosphate + H2O => 4-Amino-2-methyl-5-phosphomethylpyrimidine + H+ + Phosphate | cytosol | - | cof [b0446] or nudJ [b1134] | -
Aspartate 1-decarboxylase | L-Aspartate + H+ => Beta-Alanine + CO2 | cytosol | 4.1.1.11, 4.1.1.15 | panD [b0131] | -
Pantothenate synthase | Beta-Alanine + ATP + (R)-Pantoate => AMP + H+ + (R)-Pantothenate + Diphosphate | cytosol | 6.3.2.1 | panC [b0133] | -
Pantothenate kinase | ATP + (R)-Pantothenate => D-4'-Phosphopantothenate + ADP + H+ | cytosol | 2.7.1.33 | coaA [b3974] | -
Phosphopantothenate-cysteine ligase | D-4'-Phosphopantothenate + CTP + L-Cysteine => N-((R)-4-Phosphopantothenoyl)-L-cysteine + CMP + H+ + Diphosphate | cytosol | 6.3.2.5 | dfp [b3639] | -
Phosphopantothenoylcysteine decarboxylase | N-((R)-4-Phosphopantothenoyl)-L-cysteine + H+ => CO2 + Pantetheine 4'-phosphate | cytosol | 4.1.1.36 | dfp [b3639] | -
Pantetheine-phosphate adenylyltransferase | ATP + H+ + Pantetheine 4'-phosphate => Dephospho-CoA + Diphosphate | cytosol | 2.7.7.3 | coaD [b3634] | -
Dephospho-CoA kinase | ATP + Dephospho-CoA => ADP + CoA + H+ | cytosol | 2.7.1.24 | coaE [b0103] | -
Triphosphoribosyl-dephospho-CoA synthase | ATP + Dephospho-CoA => 2'-(5''-triphosphoribosyl)-3'-dephospho-CoA + Adenine | cytosol | 2.4.2.52 | citG [b0613] | -
L-aspartate oxidase | L-Aspartate + Ubiquinone-8 => H+ + Iminoaspartate + Ubiquinol-8 | cytosol | - | nadB [b2574] | -
Quinolinate synthase | Dihydroxyacetone phosphate + Iminoaspartate => 2 H2O + Phosphate + Quinolinate | cytosol | 2.5.1.72 | nadA [b0750] | -
Nicotinate-nucleotide diphosphorylase (carboxylating) | 2 H+ + 5-Phospho-alpha-D-ribose 1-diphosphate + Quinolinate => CO2 + Nicotinate D-ribonucleotide + Diphosphate | cytosol | 2.4.2.19 | nadC [b0109] | -
Nicotinate-nucleotide dimethylbenzimidazole phosphoribosyltransferase | 5,6-Dimethylbenzimidazole + Nicotinate D-ribonucleotide => N1-(5-Phospho-alpha-D-ribosyl)-5,6-dimethylbenzimidazole + H+ + Nicotinate | cytosol | 2.4.2.21 | cobT [b1991] | -
Alpha-ribazole 5-phosphate phosphatase | N1-(5-Phospho-alpha-D-ribosyl)-5,6-dimethylbenzimidazole + H2O => Phosphate + N1-(alpha-D-ribosyl)-5,6-dimethylbenzimidazole | cytosol | 3.1.3.73 | cobC [b0638] | -
Adenosylcobalamin 5'-phosphate synthase | Adenosine-GDP-cobinamide + N1-(alpha-D-ribosyl)-5,6-dimethylbenzimidazole => Adenosylcobalamin + GMP + H+ | cytosol | 2.7.8.26 | cobS [b1992] | -
Cob(I)alamin adenosyltransferase | ATP + Cob(I)alamin + H+ <=> Adenosylcobalamin + Inorganic triphosphate | cytosol | 2.5.1.17 | btuR [b1270] | -
Cobinamide adenyltransferase | ATP + Cobinamide + H+ <=> Adenosyl cobinamide + Inorganic triphosphate | cytosol | 2.5.1.17 | btuR [b1270] | -
Adenosyl cobinamide kinase | Adenosyl cobinamide + ATP => Adenosyl cobinamide phosphate + ADP + H+ | cytosol | 2.7.1.156 | cobU [b1993] | -
Adenosyl cobinamide phosphate guanyltransferase | Adenosyl cobinamide phosphate + GTP + H+ => Adenosine-GDP-cobinamide + Diphosphate | cytosol | 2.7.7.62 | cobU [b1993] | -
Nicotinic acid mononucleotide pyrophosphorylase | ATP + H2O + Nicotinate + 5-Phospho-alpha-D-ribose 1-diphosphate => ADP + Nicotinate D-ribonucleotide + Phosphate + Diphosphate | cytosol | 6.3.4.21 | pncB [b0931] | -
L-aspartate oxidase | L-Aspartate + Menaquinone 8 => H+ + Iminoaspartate + Menaquinol 8 | cytosol | - | nadB [b2574] | -
L-aspartate oxidase | L-Aspartate + Fumarate => H+ + Iminoaspartate + Succinate | cytosol | 1.5.99 | nadB [b2574] | -
L-aspartate oxidase | L-Aspartate + O2 => Hydrogen peroxide + H+ + Iminoaspartate | cytosol | 1.4.3.16 | nadB [b2574] | -
Biotin sulfoxide reductase | D-biotin d-sulfoxide + H+ + NADH => Biotin + H2O + NAD+ | cytosol | - | bisC [b3551] | -
Biotin sulfoxide reductase | D-biotin d-sulfoxide + H+ + NADPH => Biotin + H2O + NADP+ | cytosol | 1.-.-.- | bisC [b3551] | -
Chorismate pyruvate lyase | Chorismate => 4-Hydroxybenzoate + Pyruvate | cytosol | 4.1.3.40 | ubiC [b4039] or pabC [b1096] | -
Cyclic pyranopterin monophosphate synthase | GTP + H2O => Cyclic pyranopterin monophosphate + Diphosphate | cytosol | 4.1.99.18 | moaC [b0783] and moaA [b0781] | -
Carboxy-S-adenosyl-L-methionine synthase | S-Adenosyl-L-methionine + Prephenate => Carboxy-S-adenosyl-L-methionine + H2O + Phenylpyruvate | cytosol | - | cmoA [b1870] | -
3,4-Dihydroxy-2-butanone-4-phosphate synthase | D-Ribulose 5-phosphate => 3,4-dihydroxy-2-butanone 4-phosphate + Formate + H+ | cytosol | 4.1.99.12 | ribB [b3041] | -
Riboflavin synthase | 4-(1-D-Ribitylamino)-5-aminouracil + 3,4-dihydroxy-2-butanone 4-phosphate => 6,7-Dimethyl-8-(1-D-ribityl)lumazine + 2 H2O + Phosphate | cytosol | 2.5.1.78, 2.5.1.9 | ribE [b0415] | -
Riboflavin synthase | 2 6,7-Dimethyl-8-(1-D-ribityl)lumazine => 4-(1-D-Ribitylamino)-5-aminouracil + Riboflavin | cytosol | 2.5.1.9 | ribC [b1662] | -
Flavin reductase | H+ + NADPH + Riboflavin => NADP+ + Reduced riboflavin | cytosol | 1.5.1.30, 1.5.1.41 | fre [b3844] or (cysJ [b2764] and cysI [b2763]) | -
Flavin reductase (NAD) | H+ + NADH + Riboflavin => NAD+ + Reduced riboflavin | cytosol | 1.5.1.36, 1.5.1.41 | fre [b3844] | -
Riboflavin kinase | ATP + Riboflavin => ADP + FMN + H+ | cytosol | 2.7.1.26 | ribF [b0025] | -
FMN adenylyltransferase | ATP + FMN + H+ => FAD + Diphosphate | cytosol | 2.7.7.2 | ribF [b0025] | -
FMN reductase | FMN + H+ + NADH => Reduced FMN + NAD+ | cytosol | 1.5.1.-, 1.5.1.36, 1.5.1.39 | ssuE [b0937] or fre [b3844] | -
FMN reductase | FMN + H+ + NADPH => Reduced FMN + NADP+ | cytosol | 1.5.1.-, 1.5.1.38, 1.5.1.39 | fre [b3844] or ssuE [b0937] or (cysJ [b2764] and cysI [b2763]) | -
2,3-dihydroxybenzoylserine hydrolase | 2,3-dihydroxybenzoylserine + H2O => 2,3-Dihydroxybenzoate + L-Serine | cytosol | - | - | -
2,3-dihydro-2,3-dihydroxybenzoate dehydrogenase | 2,3-Dihydro-2,3-dihydroxybenzoate + NAD+ <=> 2,3-Dihydroxybenzoate + H+ + NADH | cytosol | 1.3.1.28 | entA [b0596] | -
2,3-dihydroxybenzoate adenylate synthase | 2,3-Dihydroxybenzoate + ATP + H+ => (2,3-Dihydroxybenzoyl)adenylate + Diphosphate | cytosol | 2.7.7.58 | entE [b0594] | -
Enterochelin synthase | 3 (2,3-Dihydroxybenzoyl)adenylate + 3 L-seryl-AMP => 6 AMP + Enterochelin + 9 H+ | cytosol | - | entD [b0583] | -
(L-seryl)adenylate synthase | ATP + H+ + L-Serine <=> Diphosphate + L-seryl-AMP | cytosol | - | entF [b0586] | -
1-Deoxy-D-xylulose kinase | ATP + 1-deoxy-D-xylulose => ADP + 1-deoxy-D-xylulose 5-phosphate + H+ | cytosol | 2.7.1 | xylB [b3564] | -
Erythrose 4-phosphate dehydrogenase | D-Erythrose 4-phosphate + H2O + NAD+ <=> 4-Phospho-D-erythronate + 2 H+ + NADH | cytosol | 1.2.1.72 | epd [b2927] or gapA [b1779] | -
Erythronate 4-phosphate (4per) dehydrogenase | 4-Phospho-D-erythronate + NAD+ <=> H+ + NADH + 2-Oxo-3-hydroxy-4-phosphobutanoate | cytosol | 1.1.1.290 | pdxB [b2320] | -
FAD reductase | FAD + H+ + NADH => FADH2 + NAD+ | cytosol | 1.5.1.36, 1.5.1.37, 1.5.1.45 | fre [b3844] | -
FAD reductase | FAD + H+ + NADPH => FADH2 + NADP+ | cytosol | 1.5.1.30, 1.5.1.45 | cysJ [b2764] and cysI [b2763] | -
GDP diphosphokinase | ATP + GDP => AMP + H+ + Guanosine 3',5'-bis(diphosphate) | cytosol | 2.7.6.5 | relA [b2784] or spoT [b3650] | -
Guanosine-3',5'-bis(diphosphate) 3'-diphosphatase | H2O + Guanosine 3',5'-bis(diphosphate) => GDP + Diphosphate | cytosol | 3.1.7.2 | spoT [b3650] | -
Glutathione hydralase (periplasmic) | Reduced glutathione + H2O => Cys Gly + L-Glutamate | periplasm | 3.4.19, 3.4.19.13 | ggt [b3447] | -
GTP cyclohydrolase I | GTP + H2O => 2-Amino-4-hydroxy-6-(erythro-1,2,3-trihydroxypropyl)dihydropteridine triphosphate + Formate + H+ | cytosol | 3.5.4.16 | folE [b2153] | -
6-carboxy-5,6,7,8-tetrahydropterin synthase | 2-Amino-4-hydroxy-6-(erythro-1,2,3-trihydroxypropyl)dihydropteridine triphosphate + H2O => Acetaldehyde + 6-carboxy-5,6,7,8-tetrahydropterin + H+ + Inorganic triphosphate | cytosol | 4.1.2.50 | queD [b2765] | -
7-deaza-7-carboxyguanine synthase | 6-carboxy-5,6,7,8-tetrahydropterin + H+ => 7-deaza-7-carboxyguanine + Ammonium | cytosol | 4.3.99.3 | - | -
7-cyano-7-carbaguanine synthase | ATP + 7-deaza-7-carboxyguanine + Ammonium => ADP + H2O + H+ + Phosphate + 7-cyano-7-carbaguanine | cytosol | 6.3.4.20 | queC [b0444] | -
7-cyano-7-deazaguanine reductase | 3 H+ + 2 NADPH + 7-cyano-7-carbaguanine => 2 NADP+ + 7-aminomethyl-7-deazaguanine | cytosol | 1.7.1.13 | queF [b2794] | -
Dihydroneopterin triphosphate 2'-epimerase | 2-Amino-4-hydroxy-6-(erythro-1,2,3-trihydroxypropyl)dihydropteridine triphosphate <=> Dihydromonapterin-triphosphate | cytosol | 5.1.99. | folX [b2303] | -
Dihydroneopterin triphosphate pyrophosphatase | 2-Amino-4-hydroxy-6-(erythro-1,2,3-trihydroxypropyl)dihydropteridine triphosphate + H2O => Dihydroneopterin monophosphate + H+ + Diphosphate | cytosol | 3.6.1.67 | nudB [b1865] or mutT [b0099] | -
Dihydroneopterin monophosphate dephosphorylase | Dihydroneopterin monophosphate + H2O => Dihydroneopterin + Phosphate | cytosol | 3.6.1, 3.6.1.- | - | -
Dihydroneopterin aldolase reversible | Dihydroneopterin <=> 6-hydroxymethyl dihydropterin + Glycolaldehyde | cytosol | 4.1.2.25 | folB [b3058] | -
6-hydroxymethyl-dihydropterin pyrophosphokinase | 6-hydroxymethyl dihydropterin + ATP => 6-hydroxymethyl-dihydropterin pyrophosphate + AMP + H+ | cytosol | 2.7.6.3 | folK [b0142] | -
Dihydroneopterin epimerase | Dihydroneopterin <=> Dihydromonapterin | cytosol | - | folB [b3058] | -
Dihydromonapterin reductase | Dihydromonapterin + H+ + NADPH => NADP+ + Tetrahydromonapterin | cytosol | - | folM [b1606] | -
GTP cyclohydrolase II (25drapp) | GTP + 3 H2O => 2,5-Diamino-6-(ribosylamino)-4-(3H)-pyrimidinone 5'-phosphate + Formate + 2 H+ + Diphosphate | cytosol | 3.5.4.25 | ribA [b1277] | -
Diaminohydroxyphosphoribosylaminopryrimidine deaminase (25drapp) | 2,5-Diamino-6-(ribosylamino)-4-(3H)-pyrimidinone 5'-phosphate + H2O + H+ => 5-Amino-6-(5'-phosphoribosylamino)uracil + Ammonium | cytosol | 3.5.4.26 | ribD [b0414] | -
5-amino-6-(5-phosphoribosylamino)uracil reductase | 5-Amino-6-(5'-phosphoribosylamino)uracil + H+ + NADPH => 5-Amino-6-(5'-phosphoribitylamino)uracil + NADP+ | cytosol | 1.1.1.193 | ribD [b0414] | -
Pyrimidine phosphatase | 5-Amino-6-(5'-phosphoribitylamino)uracil + H2O => 4-(1-D-Ribitylamino)-5-aminouracil + Phosphate | cytosol | 3.1.3.-, 3.1.3.104 | ybjI [b0844] or yigB [b3812] | -
GTP diphosphokinase | ATP + GTP => AMP + Guanosine 3'-diphosphate 5'-triphosphate + H+ | cytosol | 2.7.6.5 | relA [b2784] | -
Guanosine 3'-diphosphate 5'-triphosphate 3'-diphosphatase | Guanosine 3'-diphosphate 5'-triphosphate + H2O => GTP + Diphosphate | cytosol | 3.1.7.2 | spoT [b3650] | -
Guanosine-5'-triphosphate,3'-diphosphate diphosphatase | Guanosine 3'-diphosphate 5'-triphosphate + H2O => H+ + Phosphate + Guanosine 3',5'-bis(diphosphate) | cytosol | 3.6.1.11, 3.6.1.40 | gpp [b3779] | -
Hydroxyethylthiazole kinase | 4-Methyl-5-(2-hydroxyethyl)-thiazole + ATP => 4-Methyl-5-(2-phosphoethyl)-thiazole + ADP + H+ | cytosol | 2.7.1.50 | thiM [b2104] | -
Hydroxymethylpyrimidine kinase (ATP) | 4-Amino-5-hydroxymethyl-2-methylpyrimidine + ATP => 4-Amino-2-methyl-5-phosphomethylpyrimidine + ADP + H+ | cytosol | 2.7.1.49 | thiD [b2103] or pdxK [b2418] | -
Isochorismate synthase | Chorismate => Isochorismate | cytosol | 5.4.4.2 | entC [b0593] | -
Isochorismate synthase | Chorismate <=> Isochorismate | cytosol | 5.4.4.2 | menF [b2265] | -
Isochorismatase | H2O + Isochorismate => 2,3-Dihydro-2,3-dihydroxybenzoate + Pyruvate | cytosol | 3.3.2.1 | entB [b0595] | -
Lipoate-ATP adenylate transferase | ATP + Lipoate => Lipoyl-AMP + Diphosphate | cytosol | 2.7.7.63, 6.3.1.20 | lplA [b4386] | -
Lipoyl-adenylate protein ligase | Lipoyl-AMP => AMP + Lipoate (protein bound) | cytosol | - | lplA [b4386] | -
Lipoyl(octanoyl) transferase | H+ + Octanoyl-ACP (n-C8:0ACP) => Acyl carrier protein + Octanoate (protein bound) | cytosol | - | lipB [b0630] | -
Malonyl-CoA methyltransferase | S-Adenosyl-L-methionine + Malonyl CoA => S-Adenosyl-L-homocysteine + Malonyl-CoA methyl ester | cytosol | - | bioC [b0777] | -
3-Oxo-glutaryl-[ACP] methyl ester synthase | H+ + Malonyl-[acyl-carrier protein] + Malonyl-CoA methyl ester => CO2 + CoA + 3-Oxo-glutaryl-[acyl-carrier protein] methyl ester | cytosol | - | fabH [b1091] | -
3-Oxo-glutaryl-[ACP] methyl ester reductase | H+ + NADPH + 3-Oxo-glutaryl-[acyl-carrier protein] methyl ester => 3-Hydroxyglutaryl-[acyl-carrier protein] methyl ester + NADP+ | cytosol | - | fabG [b1093] | -
3-Oxo-glutaryl-[ACP] methyl ester dehydratase | 3-Hydroxyglutaryl-[acyl-carrier protein] methyl ester => Enoylglutaryl-[acyl-carrier protein] methyl ester + H2O | cytosol | 4.2.1.59 | fabZ [b0180] | -
Enoylglutaryl-[ACP] methyl ester reductase | Enoylglutaryl-[acyl-carrier protein] methyl ester + H+ + NADPH => Glutaryl-[acyl-carrier protein] methyl ester + NADP+ | cytosol | 1.3.1.10 | fabI [b1288] | -
3-Oxo-pimeloyl-[ACP] methyl ester synthase | Glutaryl-[acyl-carrier protein] methyl ester + H+ + Malonyl-[acyl-carrier protein] => Acyl carrier protein + CO2 + 3-Oxo-pimeloyl-[acyl-carrier protein] methyl ester | cytosol | - | fabB [b2323] | -
3-Oxo-pimeloyl-[ACP] methyl ester reductase | H+ + NADPH + 3-Oxo-pimeloyl-[acyl-carrier protein] methyl ester => 3-Hydroxypimeloyl-[acyl-carrier protein] methyl ester + NADP+ | cytosol | - | fabG [b1093] | -
3-Oxo-pimeloyl-[ACP] methyl ester dehydratase | 3-Hydroxypimeloyl-[acyl-carrier protein] methyl ester => Enoylpimeloyl-[acyl-carrier protein] methyl ester + H2O | cytosol | 4.2.1.59 | fabZ [b0180] | -
Enoylpimeloyl-[ACP] methyl ester reductase | Enoylpimeloyl-[acyl-carrier protein] methyl ester + H+ + NADPH => NADP+ + Pimeloyl-[acyl-carrier protein] methyl ester | cytosol | 1.3.1.10 | fabI [b1288] | -
Pimeloyl-[ACP] methyl ester esterase | H2O + Pimeloyl-[acyl-carrier protein] methyl ester => Methanol + Pimeloyl-[acyl-carrier protein] | cytosol | 3.1.1.85 | bioH [b3412] | -
3-methyl-2-oxobutanoate hydroxymethyltransferase | 3-Methyl-2-oxobutanoate + H2O + 5,10-Methylenetetrahydrofolate => 2-Dehydropantoate + 5,6,7,8-Tetrahydrofolate | cytosol | 2.1.2.11 | panB [b0134] | -
2-dehydropantoate 2-reductase | 2-Dehydropantoate + H+ + NADPH => NADP+ + (R)-Pantoate | cytosol | 1.1.1.169 | panE [b0425] or ilvC [b3774] | -
NAD diphosphatase | H2O + NAD+ => AMP + 2 H+ + NMN | cytosol | 3.6.1.22, 3.6.1.9 | nudC [b3996] or ligA [b2411] | -
Nicotinamide-nucleotide adenylyltransferase | ATP + H+ + NMN => NAD+ + Diphosphate | cytosol | 2.7.7.1, 2.7.7.18 | nadR [b4390] or nadD [b0639] | -
Nicotinamide-nucleotide amidase | H2O + NMN => Ammonium + Nicotinate D-ribonucleotide | cytosol | 3.5.1.42 | pncC [b2700] | -
NMN nucleosidase | H2O + NMN => H+ + Nicotinamide + Alpha-D-Ribose 5-phosphate | cytosol | 3.2.2.14 | - | -
Nicotinamidase | H2O + Nicotinamide => Nicotinate + Ammonium | cytosol | 3.5.1.19 | pncA [b1768] | -
NAD kinase | ATP + NAD+ => ADP + H+ + NADP+ | cytosol | 2.7.1.23 | nadK [b2615] | -
NAD nucleosidase | H2O + NAD+ => ADPribose + H+ + Nicotinamide | cytosol | 3.2.2.5, 3.2.2.6, 3.5.1.- | - | -
NADP phosphatase | H2O + NADP+ => NAD+ + Phosphate | cytosol | 3.1.3.-, 3.1.3.1, 3.1.3.2 | - | -
NAD synthase (nh3) | ATP + Deamino-NAD+ + Ammonium => AMP + H+ + NAD+ + Diphosphate | cytosol | 6.3.1.5, 6.3.5.1 | nadE [b1740] | -
Octanoate non-lipoylated apo domain ligase | ATP + H+ + Octanoate (n-C8:0) => AMP + Octanoate (protein bound) + Diphosphate | cytosol | - | lplA [b4386] | -
Thiamine kinase | ATP + Thiamin => ADP + H+ + Thiamin monophosphate | cytosol | 2.7.1.89 | thiK [b1106] | -
Tyrosine lyase | S-Adenosyl-L-methionine + NADPH + L-Tyrosine => P-Cresol + 5'-Deoxyadenosine + Dehydroglycine + H+ + L-Methionine + NADP+ | cytosol | 4.1.99.19 | thiG [b3991] | -